AGORA2 Enterococcus faecalis V583: Fatty acid oxidation
Organism: Enterococcus faecalis V583
9 reactions and 6 genes.

1. acetyl-CoA C-acyltransferase (butanoyl-CoA) (r), EC 2.3.1.16
   Acetyl-CoA + Butanoyl-CoA <-> 3-Oxohexanoyl-CoA + CoA  (cytosol)
   Genes: 6666666.59017.peg.1312 or 6666666.59017.peg.1312

2. acetyl-CoA C-acyltransferase (hexanoyl-CoA) (r), EC 2.3.1.16
   Acetyl-CoA + Hexanoyl-CoA (n-C6:0CoA) <-> 3-Oxooctanoyl-CoA + CoA  (cytosol)
   Genes: 6666666.59017.peg.1312

3. acetyl-CoA C-acyltransferase (octanoyl-CoA) (r), EC 2.3.1.16
   Acetyl-CoA + Octanoyl-CoA (n-C8:0CoA) <-> 3-Oxodecanoyl-CoA + CoA  (cytosol)
   Genes: 6666666.59017.peg.1312

4. acetyl-CoA C-acyltransferase (decanoyl-CoA) (r), EC 2.3.1.16
   Acetyl-CoA + Decanoyl-CoA (n-C10:0CoA) <-> 3-Oxododecanoyl-CoA + CoA  (cytosol)
   Genes: 6666666.59017.peg.1312

5. acetyl-CoA C-acyltransferase (dodecanoyl-CoA) (r), EC 2.3.1.16
   Acetyl-CoA + Dodecanoyl-CoA (n-C12:0CoA) <-> 3-Oxotetradecanoyl-CoA + CoA  (cytosol)
   Genes: 6666666.59017.peg.1312

6. acetyl-CoA C-acyltransferase (tetradecanoyl-CoA) (r), EC 2.3.1.16
   Acetyl-CoA + Tetradecanoyl-CoA (n-C14:0CoA) <-> 3-oxopalmitoyl-CoA(4-) + CoA  (cytosol)
   Genes: 6666666.59017.peg.1312

7. Acetyl Coenzyme A Carboxylase, EC 6.4.1.2
   Acetyl-CoA + ATP + Bicarbonate -> ADP + H+ + Malonyl-CoA + phosphate  (cytosol)
   Genes: 6666666.59017.peg.3165

8. Malonyl Coenzyme A-Acp Transacylase, EC 2.3.1.85
   acyl carrier protein + Malonyl-CoA <-> CoA + Malonyl-[acyl-carrier protein]  (cytosol)
   Genes: 6666666.59017.peg.2749

9. Acetyl Coenzyme A Acp Transacylase, EC 2.3.1.38
   acyl carrier protein + Acetyl-CoA <-> Acetyl-ACP + CoA  (cytosol)
   Genes: 6666666.59017.peg.2752 and (6666666.59017.peg.269 or 6666666.59017.peg.2747)